De Novo Triacylglycerol Biosynthesis TG(i-20:0/13:0/16:0) (SMP0039900, PW040804)

Organism: Homo sapiens
Category: Metabolic

Reactions
1. NADH + Dihydroxyacetone phosphate + Hydrogen Ion => NAD + Glycerol 3-phosphate; catalyst: Glycerol-3-phosphate dehydrogenase [NAD(+)], cytoplasmic (GPD1)
2. Isoeicosanoyl-CoA + Glycerol 3-phosphate => Coenzyme A + LPA(i-20:0/0:0); catalyst: Glycerol-3-phosphate acyltransferase 1, mitochondrial (GPAM)
3. LPA(i-20:0/0:0) + Tridecanoyl-CoA => Coenzyme A + PA(i-20:0/13:0); catalyst: 1-acyl-sn-glycerol-3-phosphate acyltransferase alpha (AGPAT1)
4. Water + PA(i-20:0/13:0) => DG(i-20:0/13:0/0:0) + Phosphate; catalyst: Phosphatidate phosphatase LPIN1 (LPIN1)
5. Palmityl-CoA + DG(i-20:0/13:0/0:0) => TG(i-20:0/13:0/16:0) + Coenzyme A; catalyst: Diacylglycerol O-acyltransferase 1 (DGAT1)

Linked pathways
Glycolysis via Dihydroxyacetone phosphate

Proteins
Glycerol-3-phosphate acyltransferase 1, mitochondrial (GPAM, Q9HCL2); Glycerol-3-phosphate dehydrogenase [NAD(+)], cytoplasmic (GPD1, P21695); 1-acyl-sn-glycerol-3-phosphate acyltransferase alpha (AGPAT1, Q99943); Diacylglycerol O-acyltransferase 1 (DGAT1, O75907); Phosphatidate phosphatase LPIN1 (LPIN1, Q14693)

Metabolites
Coenzyme A; DG(i-20:0/13:0/0:0); Dihydroxyacetone phosphate; Glycerol 3-phosphate; Hydrogen Ion; Isoeicosanoyl-CoA; LPA(i-20:0/0:0); NAD; NADH; PA(i-20:0/13:0); Palmityl-CoA; Phosphate; TG(i-20:0/13:0/16:0); Tridecanoyl-CoA; Water

Description
A triglyceride (TG, triacylglycerol, TAG, or triacylglyceride) is an ester derived from glycerol and three fatty acids. Triglycerides are the main constituents of body fat in humans and other animals, as well as vegetable fat. They are also present in the blood to enable the bidirectional transference of adipose fat and blood glucose from the liver, and are a major component of human skin oils. (Wikipedia) De novo biosynthesis of triglycerides is also known as the phosphatidic acid pathway, and it is mainly associated with the liver and adipose tissue. All membrane-localized enzymes are coloured dark green in the image. First, dihydroxyacetone phosphate (or glycerone phosphate) from glycolysis is used by the cytosolic enzyme glycerol-3-phosphate dehydrogenase [NAD(+)] to synthesize sn-glycerol 3-phosphate. Second, the mitochondrial outer membrane enzyme glycerol-3-phosphate acyltransferase esterifies an acyl-group to the sn-1 position of sn-glycerol 3-phosphate to form 1-acyl-sn-glycerol 3-phosphate (lysophosphatidic acid or LPA). The next three steps are localized to the endoplasmic reticulum membrane. The enzyme 1-acyl-sn-glycerol-3-phosphate acyltransferase converts LPA into phosphatidic acid (1,2-diacyl-sn-glycerol 3-phosphate) by esterifying an acyl-group to the sn-2 position of the glycerol backbone. Next, magnesium-dependent phosphatidate phosphatase catalyzes the conversion of phosphatidic acid into diacylglycerol. Last, the enzyme diacylglycerol O-acyltransferase synthesizes triacylglycerol from diacylglycerol and a fatty acyl-CoA.

References
PMID 18238778, PMID 21873652, PMID 16214399, PMID 8944226, PMID 24549054, PMID 7772607, PMID 14702039, PMID 17974005